Cardiolipin Biosynthesis CL(i-15:0/17:0/25:0/a-25:0) (SMP0691579)

Organism: Rattus norvegicus
Category: Metabolite Pathway / Metabolic
Propagated by homology from SMP0237696

Description
Cardiolipin (CL) is an important component of the inner mitochondrial membrane where it constitutes about 20% of the total lipid composition. It is essential for the optimal function of numerous enzymes that are involved in mitochondrial energy metabolism (Wikipedia). Cardiolipin biosynthesis occurs mainly in the mitochondria, but there also exists an alternative synthesis route for CDP-diacylglycerol that takes place in the endoplasmic reticulum. This second route may supplement this pathway. All membrane-localized enzymes are coloured dark green in the image. First, dihydroxyacetone phosphate (or glycerone phosphate) from glycolysis is used by the cytosolic enzyme glycerol-3-phosphate dehydrogenase [NAD(+)] to synthesize sn-glycerol 3-phosphate. Second, the mitochondrial outer membrane enzyme glycerol-3-phosphate acyltransferase esterifies an acyl-group to the sn-1 position of sn-glycerol 3-phosphate to form 1-acyl-sn-glycerol 3-phosphate (lysophosphatidic acid or LPA). Third, the enzyme 1-acyl-sn-glycerol-3-phosphate acyltransferase converts LPA into phosphatidic acid (PA or 1,2-diacyl-sn-glycerol 3-phosphate) by esterifying an acyl-group to the sn-2 position of the glycerol backbone. PA is then transferred to the inner mitochondrial membrane to continue cardiolipin synthesis. Fourth, magnesium-dependent phosphatidate cytidylyltransferase catalyzes the conversion of PA into CDP-diacylglycerol. Fifth, CDP-diacylglycerol--glycerol-3-phosphate 3-phosphatidyltransferase synthesizes phosphatidylglycerophosphate (PGP). Sixth, phosphatidylglycerophosphatase and protein-tyrosine phosphatase dephosphorylates PGP to form phosphatidylglycerol (PG). Last, cardiolipin synthase catalyzes the synthesis of cardiolipin by transferring a phosphatidyl group from a second CDP-diacylglycerol to PG. It requires a divalent metal cation cofactor.

References
PMID 15057822, PMID 22673903, PMID 15489334, PMID 15632090